One subsystem of 33035.0 (lanl/friendlyNets), a genome-scale metabolic model of Blautia producta: 10 reactions and 10 genes.
The model file names no subsystems; reactions are grouped by the subsystem or pathway that their identifiers have in BiGG, VMH, KEGG or MetaCyc, so a group may be only a fragment of its pathway.

reaction | equation | compartment | EC | gene rule | PMID
ATP:2-amino-4-hydroxy-6-hydroxymethyl-7,8-dihydropteridine 6'-pyrophosphotransferase | 6-hydroxymethyl dihydropterin + ATP → AMP + H+ + 2-Amino-4-hydroxy-6-hydroxymethyl-7-8-dihydropteridinediphosphate | cytosol | 2.7.6.3 | WP_205730566.1 | -
2-amino-4-hydroxy-6-hydroxymethyl-7,8-dihydropteridine-diphosphate:4-aminobenzoate 2-amino-4-hydroxydihydropteridine-6-methenyltransferase | ABEE + 2-Amino-4-hydroxy-6-hydroxymethyl-7-8-dihydropteridinediphosphate → PPi + H+ + Dihydropteroate | cytosol | 2.5.1.15 | WP_205730566.1 or WP_029470179.1 | -
2-amino-4-hydroxy-6-hydroxymethyl-7,8-dihydropteridine:4-aminobenzoate 2-amino-4-hydroxydihydropteridine-6-methenyltransferase | ABEE + 6-hydroxymethyl dihydropterin ⇌ H2O + Dihydropteroate | cytosol | 2.5.1.15 | WP_205730566.1 or WP_029470179.1 | -
7,8-dihydropteroate:L-glutamate ligase (ADP-forming) | ATP + L-Glutamate + Dihydropteroate → ADP + Phosphate + H+ + Dihydrofolate | cytosol | 6.3.2.12, 6.3.2.17 | (WP_130180572.1 or WP_130180701.1) and (WP_130180572.1 or WP_130180701.1) | -
GTP 8,9-hydrolase | H2O + GTP → Formamidopyrimidine nucleoside triphosphate | cytosol | 3.5.4.16 | WP_130180702.1 | -
formamidopyrimidine nucleoside triphosphate amidohydrolase | Formamidopyrimidine nucleoside triphosphate + H2O ⇌ Formate + 2,5-Diaminopyrimidine nucleoside triphosphate + H+ | cytosol | 3.5.4.16 | WP_130180702.1 | -
2,5-Diaminopyrimidine nucleoside triphosphate mutase | 2,5-Diaminopyrimidine nucleoside triphosphate ⇌ 2,5-Diamino-6-(5'-triphosphoryl-3',4'-trihydroxy-2'-oxopentyl)- amino-4-oxopyrimidine | cytosol | 3.5.4.16 | WP_130182772.1 or WP_130181105.1 or WP_130180702.1 | -
2-Amino-4-hydroxy-6-(erythro-1,2,3-trihydroxypropyl) dihydropteridine triphosphate hydrolase | 2,5-Diamino-6-(5'-triphosphoryl-3',4'-trihydroxy-2'-oxopentyl)- amino-4-oxopyrimidine → 7,8-Dihydroneopterin 3'-triphosphate + H2O | cytosol | 3.5.4.16 | WP_130180702.1 or WP_130182123.1 | -
2-Amino-4-hydroxy-6-(erythro-1,2,3-trihydroxypropyl) dihydropteridine triphosphate phosphohydrolase (alkaline optimum) | 3 H2O + 7,8-Dihydroneopterin 3'-triphosphate → Dihydroneopterin + 3 Phosphate + 3 H+ | cytosol | 3.1.3.1 | WP_018596869.1 or WP_130182996.1 | -
Tetrahydrofolate:L-glutamate gamma-ligase (ADP-forming) | ATP + L-Glutamate + Tetrahydrofolate → THF-L-glutamate + ADP + Phosphate + H+ | cytosol | 6.3.2.17 | WP_130180572.1 or WP_130180701.1 | -

Subsystem: Folate biosynthesis